Reactions with no subsystem in Butyrivibrio sp. CAG:318 (part 2 of 2)
Subsystem of 1262761.0 (lanl/friendlyNets), a genome-scale metabolic model of Butyrivibrio sp. CAG:318. It holds 207 reactions and 174 genes.

reaction | equation | compartment | EC | gene rule | PMID
rxn08306_c0: CDP-diacylglycerol synthetase (n-C12:0) | CTP + 1,2-didodecanoyl-sn-glycerol 3-phosphate -> CDP-1,2-didodecanoylglycerol + PPi + H+ | cytosol | 2.7.7.41 | CDC39326.1 | -
rxn08310_c0: CDP-diacylglycerol synthetase (n-C16:1) | 1,2-dihexadec-9-enoyl-sn-glycerol 3-phosphate + CTP -> CDP-1,2-dihexadec-9-enoylglycerol + PPi + H+ | cytosol | 2.7.7.41 | CDC39326.1 | -
rxn08084_c0: 1-tetradecanoyl-sn-glycerol 3-phosphate O-acyltransferase (n-C14:0) | Myristoyl-ACP + 1-tetradecanoyl-sn-glycerol 3-phosphate + H+ -> ACP + 1,2-ditetradecanoyl-sn-glycerol 3-phosphate | cytosol | 2.3.1.51 | CDC39793.1 or CDC39753.1 or CDC39747.1 or CDC37400.1 or CDC38774.1 | -
rxn08307_c0: CDP-diacylglycerol synthetase (n-C14:0) | CTP + 1,2-ditetradecanoyl-sn-glycerol 3-phosphate -> PPi + H+ + CDP-1,2-ditetradecanoylglycerol | cytosol | 2.7.7.41 | CDC39326.1 | -
rxn05377_c0: 12-methyl-3-hydroxy-tetra-decanoyl-ACP hydro-lyase | 12-methyl-3-hydroxy-tetra-decanoyl-ACP <-> 12-methyl-trans-tetra-dec-2-enoyl-ACP + H2O | cytosol | 4.2.1.0 | CDC39261.1 or CDC39742.1 | -
rxn00816_c0: Lactose galactohydrolase | LACT + H2O <-> Galactose + D-Glucose | cytosol | 3.2.1.108, 3.2.1.23 | CDC36598.1 or CDC35950.1 or CDC39043.1 or CDC40040.1 or CDC36517.1 | -
rxn08129_c0: Amylomaltase (maltohexaose) | Maltose + Maltohexaose <-> Maltoheptaose + D-Glucose | cytosol | 2.4.1.25 | CDC37447.1 | -
rxn05733_c0: O3-acetyl-L-serine:thiosulfate 2-amino-2-carboxyethyltransferase (reducing, L-cysteine-forming) | H2S2O3 + O-Acetyl-L-serine + trdrd -> Acetate + Sulfite + L-Cysteine + H+ + trdox | cytosol | 2.5.1.47, 2.5.1.49 | CDC40225.1 or CDC37510.1 | -
rxn05390_c0: 7-methyl-3-hydroxy-octanoyl-ACP hydro-lyase | 7-methyl-3-hydroxy-octanoyl-ACP <-> 7-methyl-trans-oct-2-enoyl-ACP + H2O | cytosol | 4.2.1.0 | CDC39261.1 or CDC39742.1 | -
rxn10060_c0: NAD kinase (dTTP) | TTP + NAD -> dTDP + NADP + H+ | cytosol | 2.7.1.23 | CDC36715.1 | -
rxn12638_c0: methionyl aminopeptidase | gly-pro-L + H2O -> Glycine + L-Proline | cytosol | - | CDC40536.1 or CDC38370.1 | -
rxn05248_c0: FACOAL150(anteiso) | fa4 + ATP + CoA -> fa4coa + PPi + AMP | cytosol | 6.2.1.3 | CDC39746.1 or CDC38766.1 or CDC36251.1 or CDC40589.1 or CDC38773.1 or CDC38777.1 | -
rxn10218_c0: anteisopentadecanoyl-1-acylglycerol-3-phosphate O-acyltransferase | 1-anteisopentadecanoyl-sn-glycerol 3-phosphate + fa4coa -> CoA + H+ + 1,2-dianteisopentadecanoyl-sn-glycerol 3-phosphate | cytosol | 2.3.1.51 | CDC37400.1 or CDC38774.1 | -
rxn10224_c0: anteisopentadecanoyl-phosphatidate cytidylyltransferase | 1,2-dianteisopentadecanoyl-sn-glycerol 3-phosphate + CTP -> PPi + H+ + CDP-1,2-dianteisopentadecanoylglycerol | cytosol | 2.7.7.41 | CDC39326.1 | -
rxn08792_c0: lactate oxidation | L-Lactate + Ubiquinone-8 -> Ubiquinol-8 + Pyruvate | cytosol | 1.1.2.3 | CDC35990.1 | -
rxn00460_c0: UTP:pyruvate 2-O-phosphotransferase | UTP + Pyruvate -> UDP + Phosphoenolpyruvate + H+ | cytosol | 2.7.1.40 | CDC38103.1 | -
rxn05938_c0: pyruvate ferredoxin oxidoreductase | Reducedferredoxin + CO2 + Acetyl-CoA + H+ <-> Oxidizedferredoxin + CoA + Pyruvate | cytosol | 1.2.7.1 | CDC39228.1 | -
rxn00411_c0: CTP:pyruvate 2-O-phosphotransferase | Pyruvate + CTP -> Phosphoenolpyruvate + H+ + CDP | cytosol | 2.7.1.40 | CDC38103.1 | -
rxn11274_c0: pyruvate carboxylase | H2O + ATP + CO2 + Pyruvate -> ADP + Phosphate + Oxaloacetate + 2 H+ | cytosol | - | - | -
rxn10213_c0: stearoyl-1-acylglycerol-3-phosphate O-acyltransferase | strcoa + 1-octadecanoyl-sn-glycerol 3-phosphate + H+ -> 1,2-dioctadecanoyl-sn-glycerol 3-phosphate + CoA | cytosol | 2.3.1.51 | CDC37400.1 or CDC38774.1 | -
rxn08311_c0: CDP-diacylglycerol synthetase (n-C18:0) | CTP + 1,2-dioctadecanoyl-sn-glycerol 3-phosphate -> CDP-1,2-dioctadecanoylglycerol + PPi + H+ | cytosol | 2.7.7.41 | CDC39326.1 | -
rxn03406_c0: Undecaprenyl-diphospho-N-acetylmuramoyl-(N-acetylglucosamine)- | Undecaprenyl-diphospho-N-acetylmuramoyl-(N-acetylglucosamine)-L-alanyl-D-glutamyl-L-lysyl-D-alanyl-D-alanine + ATP + NH3 -> Undecaprenyl-diphospho-N-acetylmuramoyl-(N-acetylglucosamine)-L-alanyl-D-glutaminyl-L-lysyl-D-alanyl-D-alanine + ADP + Phosphate + H+ | cytosol | 6.3.1.2 | CDC37731.1 | -
rxn09562_c0: guanylate kinase (GMP:dATP) | H+ + dATP + GMP <-> GDP + dADP | cytosol | - | CDC36409.1 | -
rxn05365_c0: 6-methyl-3-hydroxy-octanoyl-ACP hydro-lyase | 6-methyl-3-hydroxy-octanoyl-ACP <-> 6-methyl-trans-oct-2-enoyl-ACP + H2O | cytosol | 4.2.1.0 | CDC39261.1 or CDC39742.1 | -
rxn13784_c0: RNA transcription | -> RNA transcription | cytosol | - | (CDC38482.1 or CDC38484.1) and CDC36123.1 and CDC39652.1 and CDC36844.1 and CDC40525.1 and (CDC38482.1 or CDC38484.1) and CDC40005.1 | -
rxn08893_c0: murein D,D-carboxypeptidase (murein5p4p) (periplasm) | two linked disacharide pentapeptide and tetrapeptide murein units (uncrosslinked, middle of chain) + H2O <-> D-Alanine + two linked disacharide tetrapeptide murein units (uncrosslinked, middle of chain) | cytosol | 3.4.16.4 | CDC39472.1 or CDC40490.1 or CDC37963.1 or CDC35838.1 | -
rxn08890_c0: murein D,D-carboxypeptidase (murein5px4p) (periplasm) | two disacharide linked murein units, pentapeptide crosslinked tetrapeptide (A2pm->D-ala) (middle of chain) + H2O <-> D-Alanine + two disacharide linked murein units, tetrapeptide corsslinked tetrapeptide (A2pm->D-ala) (middle of chain) | cytosol | 3.4.16.4 | CDC39472.1 or CDC40490.1 or CDC37963.1 or CDC35838.1 | -
rxn10191_c0: D-alanine-poly(phosphoribitol) ligase | 45 ATP + 45 D-Alanine + Prenol-45n teichoic acid -> 45 PPi + 45 AMP + 90 H+ + Prenol-45n teichoic acid-alanine substituted | cytosol | 6.1.1.13 | - | -
rxn10318_c0: stearoyl-lipoteichoic acid synthesis (n=24), unlinked, D-alanine substituted | 24 ATP + 24 D-Alanine + Stearoyllipoteichoic acid (n=24), linked, unsubstituted -> 24 PPi + 24 AMP + 48 H+ + Stearoyllipoteichoic acid (n=24), linked, D-alanine substituted | cytosol | - | - | -
rxn08895_c0: murein D,D-endopeptidase (murein4px4p) (periplasm) | two disacharide linked murein units, tetrapeptide corsslinked tetrapeptide (A2pm->D-ala) (middle of chain) + H2O <-> two linked disacharide tetrapeptide murein units (uncrosslinked, middle of chain) | cytosol | - | CDC39472.1 or CDC40490.1 or CDC37963.1 or CDC35838.1 | -
rxn07980_c0: 3-hydroxyacyl-[acyl-carrier-protein] dehydratase (n-C18:1) | (R)-3-hydroxy-cis-vacc-11-enoyl-[acyl-carrier protein] <-> trans-3-cis-11-vacceoyl-[acyl-carrier protein] + H2O | cytosol | 4.2.1.61 | CDC39261.1 or CDC39742.1 | -
rxn05735_c0: aldehyde dehydrogenase (aminoacetaldehyde, NAD) | Aminoacetaldehyde + H2O + NAD -> NADH + Glycine + 2 H+ | cytosol | - | CDC39159.1 or CDC35701.1 | -
rxn12643_c0: aminopeptidase | Ala-Leu + H2O -> L-Alanine + L-Leucine | cytosol | 3.4.13.18 | CDC40536.1 or CDC38370.1 | -
rxn05251_c0: FACOAL170(anteiso) | fa12 + ATP + CoA -> fa12coa + PPi + AMP | cytosol | 6.2.1.3 | CDC39746.1 or CDC38766.1 or CDC36251.1 or CDC40589.1 or CDC38773.1 or CDC38777.1 | -
rxn10215_c0: anteisoheptadecanoyl-1-acylglycerol-3-phosphate O-acyltransferase | 1-anteisoheptadecanoyl-sn-glycerol 3-phosphate + fa12coa -> 1,2-dianteisoheptadecanoyl-sn-glycerol 3-phosphate + CoA + H+ | cytosol | 2.3.1.51 | CDC37400.1 or CDC38774.1 | -
rxn10221_c0: anteisoheptadecanoyl-phosphatidate cytidylyltransferase | CTP + 1,2-dianteisoheptadecanoyl-sn-glycerol 3-phosphate -> CDP-1,2-dianteisoheptadecanoylglycerol + PPi + H+ | cytosol | 2.7.7.41 | CDC39326.1 | -
rxn13782_c0: Protein biosynthesis | -> Protein biosynthesis | cytosol | - | (CDC38899.1 and CDC39915.1 and CDC40158.1 and CDC39214.1 and CDC36987.1 and CDC38488.1 and CDC40568.1 and CDC39445.1 and CDC40543.1 and CDC40545.1 and CDC36303.1 and CDC39517.1 and CDC40548.1 and CDC36604.1 and CDC36002.1 and CDC40528.1 and (CDC37740.1 or CDC38898.1) and CDC40559.1 and CDC39663.1 and CDC36605.1 and CDC40566.1 and CDC40577.1 and CDC37742.1 and CDC40519.1 and CDC40575.1 and CDC40307.1 and CDC38668.1 and CDC38708.1 and CDC40553.1 and CDC37743.1 and CDC36122.1 and CDC40125.1 and CDC38032.1 and CDC40571.1 and CDC37741.1 and CDC40549.1 and CDC38352.1 and CDC40542.1 and CDC39627.1 and CDC40573.1 and CDC36804.1 and CDC38498.1 and CDC39522.1 and CDC40561.1 and CDC36056.1 and CDC37189.1 and CDC40555.1 and CDC39631.1 and CDC38490.1 and CDC40546.1 and CDC40547.1 and CDC39203.1 and CDC40529.1 and CDC38473.1 and CDC40488.1 and CDC39990.1 and CDC40544.1 and CDC40524.1 and CDC40526.1 and CDC36937.1 and CDC38555.1 and CDC39375.1 and CDC38477.1 and CDC40489.1 and CDC40527.1 and CDC40563.1 and CDC36150.1 and CDC40557.1 and CDC39442.1 and CDC40551.1) or CDC38486.1 or CDC39761.1 or CDC38492.1 | -
rxn09176_c0: polyphosphate kinase | ATP + Phosphate <-> ADP + PPi | cytosol | 2.7.4.1 | CDC35963.1 | -
rxn03269_c0: dTDP-6-deoxy-L-mannose:NADP+ 4-oxidoreductase | GDP-L-rhamnose + NADP <-> GDP-4-oxo-L-rhamnose + NADPH + H+ | cytosol | 1.1.1.133 | CDC38989.1 | -
rxn05734_c0: aldehyde dehydrogenase (glyoxylate, NAD) | Glyoxalate + H2O + NAD <-> Oxalate + NADH + 2 H+ | cytosol | - | CDC39159.1 or CDC35701.1 | -
rxn08073_c0: N-Acetyl-D-glucosamine(anhydrous)N-Acetylmuramyl-tripeptide amidase | N-Acetyl-D-glucosamine(anhydrous)N-Acetylmuramyl-tripeptide + H2O <-> L-alanine-D-glutamate-meso-2,6-diaminoheptanedioate + N-Acetyl-D-glucosamine(anhydrous)N-Acetylmuramic acid | cytosol | - | CDC39274.1 or CDC38733.1 or CDC40290.1 or CDC40292.1 | -
rxn08123_c0: anhydrous-N-Acetylmuramyl-tripeptide amidase | 1,6-anhydrous-N-Acetylmuramyl-tripeptide + H2O <-> 1,6-anhydrous-N-Acetylmuramate + L-alanine-D-glutamate-meso-2,6-diaminoheptanedioate | cytosol | - | CDC39274.1 or CDC38733.1 or CDC40290.1 or CDC40292.1 | -
rxn08124_c0: anhydrous-N-Acetylmuramyl-tetrapeptide amidase | 1,6-anhydrous-N-Acetylmuramyl-tetrapeptide + H2O <-> L-alanine-D-glutamate-meso-2,6-diaminoheptanedioate-D-alanine + 1,6-anhydrous-N-Acetylmuramate | cytosol | - | CDC39274.1 or CDC38733.1 or CDC40290.1 or CDC40292.1 | -
rxn08076_c0: N-Acetyl-D-glucosamine(anhydrous)N-Acetylmuramyl-tetrapeptide amidase | N-Acetyl-D-glucosamine(anhydrous)N-Acetylmuramyl-tetrapeptide + H2O <-> L-alanine-D-glutamate-meso-2,6-diaminoheptanedioate-D-alanine + N-Acetyl-D-glucosamine(anhydrous)N-Acetylmuramic acid | cytosol | - | CDC39274.1 or CDC38733.1 or CDC40290.1 or CDC40292.1 | -
rxn08847_c0: Lysophospholipase L2 (2-acylglycerophosphoglycerol, n-C14:1) | 2-Acyl-sn-glycero-3-phosphoglycerol tetradec-7-enoyl + H2O -> H+ + Glycerophosphoglycerol + tetradecenoate | cytosol | 3.1.1.5 | CDC39145.1 | -
rxn08380_c0: 1-Deoxy-D-xylulose kinase | 1-Deoxy-D-xylulose + ATP -> ADP + H+ + 1-deoxy-D-xylulose5-phosphate | cytosol | 2.7.1.- | CDC39048.1 | -
rxn08089_c0: 1-octadec-7-enoyl-sn-glycerol 3-phosphate O-acyltransferase (n-C18:1) | Octadecenoyl-ACP + H+ + 1-octadec-11-enoyl-sn-glycerol 3-phosphate -> 1,2-dioctadec-11-enoyl-sn-glycerol 3-phosphate + ACP | cytosol | 2.3.1.51 | CDC39793.1 or CDC39753.1 or CDC39747.1 or CDC37400.1 or CDC38774.1 | -
rxn08312_c0: CDP-diacylglycerol synthetase (n-C18:1) | CTP + 1,2-dioctadec-11-enoyl-sn-glycerol 3-phosphate -> PPi + H+ + CDP-1,2-dioctadec-11-enoylglycerol | cytosol | 2.7.7.41 | CDC39326.1 | -
rxn05402_c0: 13-methyl-3-hydroxy-tetra-decanoyl-ACP hydro-lyase | 13-methyl-3-hydroxy-tetra-decanoyl-ACP <-> 13-methyl-trans-tetra-dec-2-enoyl-ACP + H2O | cytosol | 4.2.1.0 | CDC39261.1 or CDC39742.1 | -
rxn07979_c0: 3-hydroxyacyl-[acyl-carrier-protein] dehydratase (n-C18:0) | R-3-Hydroxyoctadecanoyl-acyl-carrierprotein- <-> trans-octadec-2-enoyl-[acyl-carrier protein] + H2O | cytosol | 4.2.1.61 | CDC39261.1 or CDC39742.1 | -
rxn05460_c0: 3-Oxooctodecanoyl-ACP:malonyl-[acyl-carrier-protein] C-acyltransferase (decarboxylating) | hexadecanoyl-acp + Malonyl-acyl-carrierprotein- -> 3-Oxooctodecanoyl-ACP + CO2 + ACP | cytosol | 2.3.1.0 | CDC39744.1 | -
rxn08793_c0: L-Lactate dehydrogenase (menaquinone) | Menaquinone 8 + L-Lactate -> Menaquinol 8 + Pyruvate | cytosol | 1.1.2.3 | CDC35990.1 | -
rxn05394_c0: 9-methyl-3-hydroxy-decanoyl-ACP hydro-lyase | 9-methyl-3-hydroxy-decanoyl-ACP <-> 9-methyl-trans-dec-2-enoyl-ACP + H2O | cytosol | 4.2.1.0 | CDC39261.1 or CDC39742.1 | -
rxn00559_c0: D-mannose-6-phosphate aldose-ketose-isomerase | D-mannose-6-phosphate <-> D-fructose-6-phosphate | cytosol | 5.3.1.8 | CDC36671.1 | -
rxn00558_c0: D-glucose-6-phosphate aldose-ketose-isomerase | D-glucose-6-phosphate <-> D-fructose-6-phosphate | cytosol | 5.3.1.9 | CDC39193.1 | -
rxn08840_c0: Lysophospholipase L2 (2-acylglycerophosphoethanolamine, n-C14:1) | 2-Acyl-sn-glycero-3-phosphoethanolamine tetradec-7-enoyl + H2O -> H+ + Glycerophosphoethanolamine + tetradecenoate | cytosol | 3.1.1.5 | CDC39145.1 | -
rxn05247_c0: FACOAL140(ISO) | fa1 + ATP + CoA -> PPi + AMP + fa1coa | cytosol | 6.2.1.3 | CDC39746.1 or CDC38766.1 or CDC36251.1 or CDC40589.1 or CDC38773.1 or CDC38777.1 | -
rxn10216_c0: isotetradecanoyl-1-acylglycerol-3-phosphate O-acyltransferase | fa1coa + 1-isotetradecanoyl-sn-glycerol 3-phosphate -> CoA + H+ + 1,2-diisotetradecanoyl-sn-glycerol 3-phosphate | cytosol | 2.3.1.51 | CDC37400.1 or CDC38774.1 | -
rxn10222_c0: isotetradecanoyl-phosphatidate cytidylyltransferase | 1,2-diisotetradecanoyl-sn-glycerol 3-phosphate + CTP -> CDP-1,2-diisotetradecanoylglycerol + PPi + H+ | cytosol | 2.7.7.41 | CDC39326.1 | -
rxn08088_c0: 1-octadecanoyl-sn-glycerol 3-phosphate O-acyltransferase (n-C18:0) | Octadecanoyl-ACP + 2 H+ + 1-octadecanoyl-sn-glycerol 3-phosphate -> ACP + 1,2-dioctadecanoyl-sn-glycerol 3-phosphate | cytosol | 2.3.1.51 | CDC37400.1 or CDC38774.1 | -
rxn05462_c0: trans-Octodec-2-enoyl-ACP hydro-lyase | 3-Hydroxyoctodecanoyl-ACP <-> trans-Octodec-2-enoyl-ACP + H2O | cytosol | 4.2.1.0 | CDC39261.1 or CDC39742.1 | -
rxn03892_c0: PPTT | Isopentenyldiphosphate + pendp -> PPi + H+ + all-trans-Hexaprenyl diphosphate | cytosol | 2.5.1.-, 2.5.1.33 | CDC39682.1 | -
rxn03891_c0: trans-hexaprenyltranstransferase | Isopentenyldiphosphate + all-trans-Hexaprenyl diphosphate -> all-trans-Heptaprenyl diphosphate + PPi + H+ | cytosol | 2.5.1.-, 2.5.1.30 | CDC39682.1 | -
rxn12008_c0: rxn12008 | Isopentenyldiphosphate + all-trans-Heptaprenyl diphosphate -> Farnesylfarnesylgeraniol + PPi + H+ | cytosol | 2.5.1.- | - | -
rxn05252_c0: FACOAL170(ISO) | fa11 + ATP + CoA -> PPi + AMP + fa11coa | cytosol | 6.2.1.3 | CDC39746.1 or CDC38766.1 or CDC36251.1 or CDC40589.1 or CDC38773.1 or CDC38777.1 | -
rxn10214_c0: isoheptadecanoyl-1-acylglycerol-3-phosphate O-acyltransferase | fa11coa + 1-isoheptadecanoyl-sn-glycerol 3-phosphate -> 1,2-diisoheptadecanoyl-sn-glycerol 3-phosphate + CoA + H+ | cytosol | 2.3.1.51 | CDC37400.1 or CDC38774.1 | -
rxn10220_c0: isoheptadecanoyl-phosphatidate cytidylyltransferase | CTP + 1,2-diisoheptadecanoyl-sn-glycerol 3-phosphate -> PPi + H+ + CDP-1,2-diisoheptadecanoylglycerol | cytosol | 2.7.7.41 | CDC39326.1 | -
rxn08808_c0: Lysophospholipase L1 (2-acylglycerophosphoethanolamine, n-C18:0) (periplasm) | H2O + H+ + L-2-Lysophosphatidylethanolamine -> Glycerophosphoethanolamine + ocdca | cytosol | 3.1.1.5 | CDC39145.1 | -
rxn05249_c0: FACOAL150(ISO) | fa3 + ATP + CoA -> PPi + AMP + fa3coa | cytosol | 6.2.1.3 | CDC39746.1 or CDC38766.1 or CDC36251.1 or CDC40589.1 or CDC38773.1 or CDC38777.1 | -
rxn10217_c0: isopentadecanoyl-1-acylglycerol-3-phosphate O-acyltransferase | fa3coa + 1-isopentadecanoyl-sn-glycerol 3-phosphate -> 1,2-diisopentadecanoyl-sn-glycerol 3-phosphate + CoA + H+ | cytosol | 2.3.1.51 | CDC37400.1 or CDC38774.1 | -
rxn10223_c0: isopentadecanoyl-phosphatidate cytidylyltransferase | CTP + 1,2-diisopentadecanoyl-sn-glycerol 3-phosphate -> PPi + H+ + CDP-1,2-diisopentadecanoylglycerol | cytosol | 2.7.7.41 | CDC39326.1 | -
rxn08819_c0: Lysophospholipase L2 (2-acylglycerophosphotidate, n-C14:1) | 2-tetradec-7-enoyl-sn-glycerol 3-phosphate + H2O -> 2 H+ + Glycerol-3-phosphate + tetradecenoate | cytosol | 3.1.1.5 | CDC39145.1 | -
rxn08898_c0: murein D,D-endopeptidase (murein4px4px4p) (periplasm) | three disacharide linked murein units (tetrapeptide crosslinked tetrapeptide (A2pm->D-ala) & tetrapeptide corsslinked tetrapeptide (A2pm->D-ala)) (middle of chain) + H2O <-> three disacharide linked murein units (tetrapeptide crosslinked tetrapeptide (A2pm->D-ala), one uncrosslinked tetrapaptide) (middle of chain) | cytosol | - | CDC39472.1 or CDC40490.1 or CDC37963.1 or CDC35838.1 | -
rxn10212_c0: myristoyl-1-acylglycerol-3-phosphate O-acyltransferase | H+ + Myristoyl-CoA + 1-tetradecanoyl-sn-glycerol 3-phosphate -> CoA + 1,2-ditetradecanoyl-sn-glycerol 3-phosphate | cytosol | 2.3.1.51 | CDC37400.1 or CDC38774.1 | -
rxn03409_c0: Undecaprenyl-diphospho-N-acetylmuramoyl-(N-acetylglucosamine)- | ATP + NH3 + Undecaprenyl-diphospho-N-acetylmuramoyl--N-acetylglucosamine-L-ala-D-glu-meso-2-6-diaminopimeloyl-D-ala-D-ala -> Undecaprenyl-diphospho-N-acetylmuramoyl-(N-acetylglucosamine)-L-alanyl-D-glutaminyl-meso-2,6-diaminopimeloyl-D-alanyl-D-alanine + ADP + Phosphate + H+ | cytosol | 6.3.1.2 | CDC37731.1 | -
rxn08942_c0: Maltodextrin phosphorylase (maltohexaose) | Phosphate + Maltohexaose <-> Glucose-1-phosphate + Maltopentaose | cytosol | - | CDC38350.1 | -
rxn08941_c0: Maltodextrin phosphorylase (maltopentaose) | Maltopentaose + Phosphate <-> Glucose-1-phosphate + Maltotetraose | cytosol | - | CDC38350.1 | -
rxn05740_c0: 1,4-alpha-glucan-branching enzyme | Phosphate + Glycogen <-> Glucose-1-phosphate + glycogen(n-1) | cytosol | - | CDC38350.1 | -
rxn08615_c0: glycogen synthase (ADPGlc) | glycogen(n-1) + ADPglucose <-> Glycogen + ADP | cytosol | 2.4.1.21 | CDC36415.1 | -
rxn07977_c0: 3-hydroxyacyl-[acyl-carrier-protein] dehydratase (n-C14:1) | (R)-3-hydroxy-cis-myristol-7-eoyl-[acyl-carrier protein] <-> trans-3-cis-7-myristoleoyl-[acyl-carrier protein] + H2O | cytosol | 4.2.1.61 | CDC39261.1 or CDC39742.1 | -
rxn00231_c0: Acetamide amidohydrolase | Acetamide + H2O -> NH3 + Acetate | cytosol | 3.5.1.4 | CDC35915.1 | -
rxn06526_c0: protein-dithiol:NADP+ oxidoreductase | Protein dithiol + NADP <-> Protein disulfide + NADPH + H+ | cytosol | 1.8.1.8 | CDC36656.1 | -
rxn00950_c0: Cystathionine L-homocysteine-lyase (deaminating) | H2O + Cystathionine -> NH3 + Pyruvate + Homocysteine | cytosol | 4.4.1.8 | CDC35956.1 | -
rxn00104_c0: polyphosphate kinase | ATP + PPi + H+ <-> ADP + Triphosphate | cytosol | 2.7.4.1 | CDC35963.1 | -
rxn10052_c0: adenylate kinase (Inorganic triphosphate) | Triphosphate + AMP <-> ADP + PPi | cytosol | - | CDC40538.1 | -
rxn03194_c0: (S)-2-Aceto-2-hydroxybutanoate pyruvate-lyase (carboxylating) | 2-Oxobutyrate + 2-Hydroxyethyl-ThPP <-> TPP + 2-Aceto-2-hydroxybutanoate | cytosol | 2.2.1.6 | (CDC38304.1 or CDC35927.1) and (CDC36545.1 or CDC38306.1 or CDC36326.1) | -
rxn04132_c0: rxn04132 | 5-Hydroxyisourate + H2O -> CO2 + H+ + (R)-Allantoin | cytosol | - | - | -
rxn04133_c0: rxn04133 | H2O + 5-Hydroxyisourate -> Allantoin + CO2 + H+ | cytosol | - | - | -
rxn23589_c0: RXN-13329 | NH3 + Glyoxalate -> Iminoglycine + H2O | cytosol | - | - | -
rxn08502_e0: enterobactin Fe(III) binding (spontaneous) | Enterobactin + fe3 -> Fe-enterochlin | extracellular space | - | - | -
rxn02898_c0: O-Succinylbenzoyl-CoA 1,4-dihydroxy-2-naphthoate-lyase | Succinylbenzoyl-CoA -> CoA + 1-4-Dihydroxy-2-naphthoate | cytosol | 4.1.3.36 | - | -
rxn00796_c0: biotin synthase | 2 S + Dethiobiotin -> H+ + BIOT + H2S | cytosol | - | - | -
rxn10197_c0: TECA4S | 30 UDP-N-acetyl-D-galactosamine + H2O + 30 UDP-glucose -> 30 UDP + 30 H+ + 30 UMP + tcam | cytosol | - | - | -
rxn13647_c0: nitrite Reductase (Ubiquinole-8, periplasm) | Nitrite + 2 H+ + 3 Ubiquinol-8 -> 2 H2O + NH3 + 3 Ubiquinone-8 | cytosol | - | - | -
rxn10282_c0: stearoyl-UDP-glucosyltransferase (monoglucosyl) | 1,2-Diacyl-sn-glycerol dioctadecanoyl + UDP-glucose -> Monoglucosyl-1,2 distearoylglycerol + UDP | cytosol | - | - | -
rxn10273_c0: stearoyl-UDP-glucosyltransferase (diglucosyl) | UDP-glucose + Monoglucosyl-1,2 distearoylglycerol -> UDP + Diglucosyl-1,2 distearoylglycerol | cytosol | - | - | -
rxn10291_c0: stearoyl-lipoteichoic acid synthesis (n=24), linked, unsubstituted | 24 CDPglycerol + Diglucosyl-1,2 distearoylglycerol -> 24 CMP + 24 H+ + Stearoyllipoteichoic acid (n=24), linked, unsubstituted | cytosol | 2.7.8.12 | - | -
rxn10309_c0: stearoyl-lipoteichoic acid synthesis (n=24), linked, N-acetylglucosamine substituted | 24 UDP-N-acetylglucosamine + Stearoyllipoteichoic acid (n=24), linked, unsubstituted -> 24 UDP + Stearoyllipoteichoic acid (n=24), linked, N-acetyl-D-glucosamine | cytosol | 2.7.8.- | - | -
rxn10300_c0: stearoyl-lipoteichoic acid synthesis (n=24), linked, glucose substituted | 24 UDP-glucose + Stearoyllipoteichoic acid (n=24), linked, unsubstituted -> 24 UDP + Stearoyllipoteichoic acid (n=24), linked, glucose substituted | cytosol | 2.4.1.52 | - | -
rxn08528_c0: fumarate reductase | Fumarate + 2-Demethylmenaquinol 8 -> Succinate + 2-Demethylmenaquinone 8 | cytosol | 1.3.99.1 | - | -
rxn08299_c0: diacylglycerol kinase (n-C18:0) | ATP + 1,2-Diacyl-sn-glycerol dioctadecanoyl -> ADP + 1,2-dioctadecanoyl-sn-glycerol 3-phosphate | cytosol | 2.7.1.107 | - | -
rxn00137_c0: Adenosine 3',5'-bisphosphate 3'-phosphohydrolase | H2O + Adenosine 3-5-bisphosphate -> Phosphate + AMP | cytosol | 3.1.3.7 | - | -
rxn10192_c0: CDP-glycerol:poly(glycerophosphate) glycerophosphotransferase | 45 CDPglycerol + N-Acetyl-beta-D-mannosaminyl-1,4-N-acetyl-D- glucosaminyldiphosphoundecaprenol -> 45 CMP + 45 H+ + Prenol-45n teichoic acid | cytosol | 2.7.8.12 | - | -
rxn10193_c0: Poly(glycerol-phosphate) alpha-glucosyltransferase | 45 UDP-glucose + Prenol-45n teichoic acid -> 45 UDP + Prenol-45n teichoic acid-glucose substituted | cytosol | 2.4.1.52 | - | -
rxn19346_c0: CYSTATHIONASE-RXN | H2O + (2R)-2-azaniumyl-4-{[(2R)-2-azaniumyl-2-carboxylatoethyl]sulfanyl}butanoate -> L-Cysteine + L-Homoserine | cytosol | - | - | -
rxn30917_c0: RXN-7678 | NADP + Chlorophyll b -> NADPH + O2 + 7(1)-Hydroxychlorophyll a | cytosol | - | - | -
rxn06672_c0: biotin-carboxyl-carrier-protein:carbon-dioxide ligase (ADP-forming) | H2CO3 + Holo-[carboxylase] + ATP -> Carboxybiotin-carboxyl-carrier protein + ADP + Phosphate + H+ | cytosol | 6.3.4.14 | CDC39907.1 | -
rxn06673_c0: Acetyl-CoA:carbon-dioxide ligase (ADP-forming) | Acetyl-CoA + Carboxybiotin-carboxyl-carrier protein -> Malonyl-CoA + Holo-[carboxylase] | cytosol | 6.4.1.2 | (CDC39740.1 or CDC35839.1) and (CDC39740.1 or CDC35839.1) | -